One subsystem of Path2Models BMID000000140737, a genome-scale metabolic model of Prosthecochloris vibrioformis (strain DSM 265): 1 reaction and 1 gene.
The model assigns no subsystems; reactions are grouped by the KEGG pathway of their KEGG reaction, so a group may be only a fragment of its pathway. Arrows are two-way because the pipeline did not curate directions.

reaction | equation | compartment | EC | gene rule | PMID
delta2-isopentenyl-diphosphate:tRNA isopentenyltransferase | Dimethylallyl diphosphate + polynucleotide ⇌ diphosphate(3-) + tRNA containing 6-isopentenyladenosine | intracellular | 2.5.1.75, 2.5.1.8 | Cvib_0776 | -

Subsystem: Zeatin biosynthesis